beta-Lactam resistance - Marinobacter sp. RI1
KEGG pathway mrx01501
Organism: Marinobacter sp. RI1 (Prokaryotes > Bacteria > other Gammaproteobacteria > Marinobacter)
Derived from the reference map by orthology, which does not show that the pathway is active here.
Only part of this genome's gene assignments is listed here.
Class: Human Diseases > Drug resistance: antimicrobial

Interactions and regulation (reference wiring, genes placed by orthology)
beta-Lactam antibiotics inhibits mrdA, ftsI and the complex of MspRI1_09640 [acrA] + ompQ.
nalD represses expression of MspRI1_09640 [acrA] and ompQ.

Genes
MspRI1_09640: efflux RND transporter periplasmic adaptor subunit [K03585]
ftsI (MspRI1_32570): cell division protein FtsI (penicillin-binding protein 3) [K03587; EC 3.4.16.4]
mrdA (MspRI1_32120): penicillin-binding protein 2 [K05515; EC 3.4.16.4]
nalD (MspRI1_09630): TetR/AcrR family transcriptional regulator, repressor of the mexAB-oprM multidrug resistance operon [K18135]
ompQ (MspRI1_21700): outer membrane protein, multidrug efflux system [K18139]
